654.213 (emmamglass/ProbioticsAndWomensHealth): Pyruvate metabolism
Organism: Aeromonas veronii
15 reactions and 28 genes.
The model file names no subsystems; reactions are grouped by the subsystem or pathway that their identifiers have in BiGG, VMH, KEGG or MetaCyc, so a group may be only a fragment of its pathway.
Gene identifiers with a prefix, such as avr:B565_1896, appear to be sequence matches in KEGG and can belong to other species.

1. Acylphosphatase, EC 3.6.1.7
   Acetylphosphate + H2O -> Phosphate + Acetate + H+  (cytosol)
   Genes: avr:B565_1896 or pecq:AD017_30410

2. ATP:acetate adenylyltransferase, EC 6.2.1.1
   Acetate + ATP -> Acetyl adenylate + PPi  (cytosol)
   Genes: hyb:Q5W_03760 or avr:B565_3237

3. Acetyl Adenylate:Coa Acetyltransferase, EC 6.2.1.1
   CoA + Acetyl adenylate <-> AMP + Acetyl-CoA + H+  (cytosol)
   Genes: hyb:Q5W_03760 or avr:B565_3237

4. Pyruvate Formate Lyase, EC 2.3.1.54
   CoA + Pyruvate <-> Acetyl-CoA + Formate  (cytosol)
   Genes: psts:E05_10490 or avr:B565_1647 or avr:B565_1142 or aem:CK911_03655

5. Malate Synthase, EC 2.3.3.9, 4.1.3.2
   H2O + Acetyl-CoA + Glyoxalate -> CoA + H+ + L-Malate  (cytosol)
   Genes: avr:B565_2580

6. 'malic' enzyme, EC 1.1.1.38, 1.1.1.39
   L-Malate + NAD <-> NADH + CO2 + Pyruvate  (cytosol)
   Genes: avo:AMS64_07200 or avo:AMS64_17425 or avo:AMS64_17575

7. NTP:pyruvate O2-phosphotransferase, EC 2.7.1.40
   NTP + Pyruvate <-> NDP + Phosphoenolpyruvate + H+  (cytosol)
   Genes: avr:B565_2872 or avr:B565_1094

8. Phosphoenolpyruvate Carboxylase, EC 4.1.1.31
   H2O + CO2 + Phosphoenolpyruvate <-> Phosphate + Oxaloacetate + H+  (cytosol)
   Genes: avo:AMS64_03515

9. ATP:pyruvate, water phosphotransferase, EC 2.7.9.2
   H2O + ATP + Pyruvate -> Phosphate + AMP + Phosphoenolpyruvate + 3 H+  (cytosol)
   Genes: avr:B565_1486

10. Malate Dehydrogenase (Oxaloacetate Decarboxylating) (Nadp+), EC 1.1.1.40
   NADP + L-Malate <-> NADPH + CO2 + Pyruvate  (cytosol)
   Genes: avo:AMS64_01805

11. L-Lactate Dehydrogenase (Ferricytochrome), EC 1.1.2.3
   L-Lactate + 2 Cytochrome c3+ <-> Pyruvate + 2 H+ + 2 Cytochrome c2+  (cytosol)
   Genes: spiu:SPICUR_03650

12. D-Lactate Dehydrogenase, EC 1.1.1.28
   NAD + D-Lactate <-> NADH + Pyruvate + H+  (cytosol)
   Genes: avr:B565_0124

13. (R)-S-Lactoylglutathione methylglyoxal-lyase (isomerizing), EC 4.4.1.5
   (R)-S-Lactoylglutathione <-> 2-Oxopropanal + GSH  (cytosol)
   Genes: vfi:VF_A0640 or ppi:YSA_06744 or dei:C4375_12060 or htq:FRZ44_43230 or asa:ASA_2492 or vca:M892_19440

14. Glyoxalase Ii, EC 3.1.2.6
   H2O + (R)-S-Lactoylglutathione <-> D-Lactate + GSH + H+  (cytosol)
   Genes: avr:B565_1318 or avr:B565_1889

15. D-Lactaldehyde Dehydrogenase, EC 1.1.1.21, 1.1.1.78, 1.1.1.79
   D-Lactaldehyde + NAD <-> NADH + H+ + 2-Oxopropanal  (cytosol)
   Genes: pbut:DTO10_26610